MetaCyc:Rubisco shunt in an organism or community that the file does not name
Subsystem of Model Exported from COBRA Toolbox (emilpaulitz/PCM), a genome-scale metabolic model of an organism or community that the file does not name. It holds 20 reactions and 15 genes.

1. Pyr kinase, EC 2.7.1.40
   Adenosine 5-diphosphate + Phosphoenolpyruvate + H+, proton → Adenosine 5-triphosphate + Pyruvate  (chloroplast)
   Genes: ATJea_1G38950 and ATJea_3G32150

2. Ru5P kinase, EC 2.7.1.19
   Adenosine 5-triphosphate + Ribulose 5-phosphate → Adenosine 5-diphosphate + H+, proton + Ribulose 1,5-bisphosphate  (chloroplast)
   Genes: ATJea_1G38550

3. Pyr kinase, EC 2.7.1.40
   Adenosine 5-diphosphate + Phosphoenolpyruvate + H+, proton → Adenosine 5-triphosphate + Pyruvate  (chloroplast)
   Genes: ATJea_3G32150 and ATJea_5G51780

4. D-Fructose 6-phosphate:D-glyceraldehyde-3-phosphate glycolaldehyde transferase (reversible), EC 2.2.1.1
   2 H+, proton + Xylulose 5-phosphate + Erythrose 4-phosphate → D-Fructose 6-phosphate + Glyceraldehyde 3-phosphate  (chloroplast)
   Genes: ATJea_2G44300

5. D-Fructose 6-phosphate:D-glyceraldehyde-3-phosphate glycolaldehyde transferase, EC 2.2.1.1
   D-Fructose 6-phosphate + Glyceraldehyde 3-phosphate → 2 H+, proton + Xylulose 5-phosphate + Erythrose 4-phosphate  (chloroplast)
   Genes: ATJea_2G44300

6. D-Fructose 6-phosphate:D-glyceraldehyde-3-phosphate glycolaldehyde transferase (reversible), EC 2.2.1.1
   2 H+, proton + Xylulose 5-phosphate + Erythrose 4-phosphate → D-Fructose 6-phosphate + Glyceraldehyde 3-phosphate  (chloroplast)
   Genes: ATJea_3G55870

7. D-Fructose 6-phosphate:D-glyceraldehyde-3-phosphate glycolaldehyde transferase, EC 2.2.1.1
   D-Fructose 6-phosphate + Glyceraldehyde 3-phosphate → 2 H+, proton + Xylulose 5-phosphate + Erythrose 4-phosphate  (chloroplast)
   Genes: ATJea_3G55870

8. sedoheptulose-7-phosphate:D-glyceraldehyde-3-phosphate glyceronetransferase, EC 2.2.1.2
   2 H+, proton + Glyceraldehyde 3-phosphate + Sedoheptulose 7-phosphate → D-Fructose 6-phosphate + Erythrose 4-phosphate  (chloroplast)
   Genes: ATJea_5G21320

9. sedoheptulose-7-phosphate:D-glyceraldehyde-3-phosphate glyceronetransferase (reversible), EC 2.2.1.2
   D-Fructose 6-phosphate + Erythrose 4-phosphate → 2 H+, proton + Glyceraldehyde 3-phosphate + Sedoheptulose 7-phosphate  (chloroplast)
   Genes: ATJea_5G21320

10. D-Ribulose-5-phosphate 3-epimerase (reversible), EC 5.1.3.1
   Xylulose 5-phosphate → Ribulose 5-phosphate  (chloroplast)
   Genes: ATJea_5G60170

11. D-Ribulose-5-phosphate 3-epimerase, EC 5.1.3.1
   Ribulose 5-phosphate → Xylulose 5-phosphate  (chloroplast)
   Genes: ATJea_5G60170

12. RuBisCO, EC 4.1.1.39
   H2O, water + Ribulose 1,5-bisphosphate + CO2, carbon dioxide → 2 H+, proton + 2 3-Phosphoglycerate + rubisco carboxylation/oxygenation constraint  (chloroplast)
   Genes: ATJea_1G59840 and AtCg00490

13. D-phosphoglycerate 2,3-phosphomutase (reversible), EC 5.4.2.11
   3-Phosphoglycerate → 2-Phosphoglycerate  (chloroplast)
   Genes: ATJea_1G30580

14. 2-phospho-D-glycerate hydro-lyase (phosphoenolpyruvate-forming), EC 4.2.1.11
   2-Phosphoglycerate → H2O, water + Phosphoenolpyruvate  (chloroplast)
   Genes: ATJea_1G66370

15. 2-phospho-D-glycerate hydro-lyase (phosphoenolpyruvate-forming) (reversible), EC 4.2.1.11
   H2O, water + Phosphoenolpyruvate → 2-Phosphoglycerate  (chloroplast)
   Genes: ATJea_1G66370

16. D-phosphoglycerate 2,3-phosphomutase, EC 5.4.2.11
   2-Phosphoglycerate → 3-Phosphoglycerate  (chloroplast)
   Genes: ATJea_1G30580

17. D-phosphoglycerate 2,3-phosphomutase (reversible), EC 5.4.2.11
   3-Phosphoglycerate → 2-Phosphoglycerate  (chloroplast)
   Genes: ATJea_1G70230

18. D-phosphoglycerate 2,3-phosphomutase, EC 5.4.2.11
   2-Phosphoglycerate → 3-Phosphoglycerate  (chloroplast)
   Genes: ATJea_1G70230

19. RuBisCO, EC 4.1.1.39
   H2O, water + Ribulose 1,5-bisphosphate + CO2, carbon dioxide → 2 H+, proton + 2 3-Phosphoglycerate + rubisco carboxylation/oxygenation constraint  (chloroplast)
   Genes: ATJea_5G38140 and AtCg00490

20. RuBisCO, EC 4.1.1.39
   H2O, water + Ribulose 1,5-bisphosphate + CO2, carbon dioxide → 2 H+, proton + 2 3-Phosphoglycerate + rubisco carboxylation/oxygenation constraint  (chloroplast)
   Genes: ATJea_5G38150 and AtCg00490

Genes: ATJea_1G38950, ATJea_3G32150, ATJea_5G51780, ATJea_1G66370, ATJea_2G44300, ATJea_3G55870, ATJea_1G30580, ATJea_1G70230, ATJea_5G60170, ATJea_5G21320, ATJea_1G59840, AtCg00490, ATJea_5G38140, ATJea_5G38150, ATJea_1G38550